Mus musculus (SchroederLabWSU/ecMMU1868-TPS): Transport, extracellular (part 4 of 36)
Organism: Mus musculus
6163 reactions and 291 genes.

430. Bilirubin monoglucuronide transport via bicarbonate countertransport
   Mono(Glucosyluronic Acid)Bilirubin [extracellular] + Bicarbonate [cytoplasm] + 0.0234425 prot_Q8BZU3 [cytoplasm] => Mono(Glucosyluronic Acid)Bilirubin [cytoplasm] + Bicarbonate [extracellular]
   Genes: Slco2b1

431. Bilirubin monoglucuronide transport via bicarbonate countertransport (reversible)
   Mono(Glucosyluronic Acid)Bilirubin [cytoplasm] + Bicarbonate [extracellular] + 0.0234425 prot_Q8BZU3 [cytoplasm] => Mono(Glucosyluronic Acid)Bilirubin [extracellular] + Bicarbonate [cytoplasm]
   Genes: Slco2b1

432. Bilirubin monoglucuronide transport via bicarbonate countertransport
   Mono(Glucosyluronic Acid)Bilirubin [extracellular] + Bicarbonate [cytoplasm] + 0.731452 prot_A0A0N4SUN2 [cytoplasm] => Mono(Glucosyluronic Acid)Bilirubin [cytoplasm] + Bicarbonate [extracellular]
   Genes: Slco1b2

433. Bilirubin monoglucuronide transport via bicarbonate countertransport (reversible)
   Mono(Glucosyluronic Acid)Bilirubin [cytoplasm] + Bicarbonate [extracellular] + 0.731452 prot_A0A0N4SUN2 [cytoplasm] => Mono(Glucosyluronic Acid)Bilirubin [extracellular] + Bicarbonate [cytoplasm]
   Genes: Slco1b2

434. Resistance-Nodulation-Cell Division (RND) TCDB:2.A.60.1.5
   Mono(Glucosyluronic Acid)Bilirubin [extracellular] + Reduced Glutathione [cytoplasm] + Bicarbonate [cytoplasm] + 0.0234425 prot_Q8BZU3 [cytoplasm] => Mono(Glucosyluronic Acid)Bilirubin [cytoplasm] + Reduced Glutathione [extracellular] + Bicarbonate [extracellular]
   Genes: Slco2b1

435. Bilirubin monoglucuronide transport MDR
   ATP [cytoplasm] + Mono(Glucosyluronic Acid)Bilirubin [cytoplasm] + H2O [cytoplasm] + 1.34978 prot_Q3UDM1 [cytoplasm] => ADP [cytoplasm] + Mono(Glucosyluronic Acid)Bilirubin [extracellular] + H+ [cytoplasm] + Orthophosphate [cytoplasm]
   Genes: Abcc1

436. Resistance-Nodulation-Cell Division (RND) TCDB:2.A.60.1.5
   Glutathionyl-Leuc4 [cytoplasm] + Mono(Glucosyluronic Acid)Bilirubin [extracellular] + Bicarbonate [cytoplasm] + 0.0234425 prot_Q8BZU3 [cytoplasm] => Glutathionyl-Leuc4 [extracellular] + Mono(Glucosyluronic Acid)Bilirubin [cytoplasm] + Bicarbonate [extracellular]
   Genes: Slco2b1

437. Resistance-Nodulation-Cell Division (RND) TCDB:2.A.60.1.5 (reversible)
   Mono(Glucosyluronic Acid)Bilirubin [cytoplasm] + Reduced Glutathione [extracellular] + Bicarbonate [extracellular] + 0.0234425 prot_Q8BZU3 [cytoplasm] => Mono(Glucosyluronic Acid)Bilirubin [extracellular] + Reduced Glutathione [cytoplasm] + Bicarbonate [cytoplasm]
   Genes: Slco2b1

438. Resistance-Nodulation-Cell Division (RND) TCDB:2.A.60.1.5
   1-(S-Glutathionyl)-2,4-Dinitrobenzene [cytoplasm] + Mono(Glucosyluronic Acid)Bilirubin [extracellular] + Bicarbonate [cytoplasm] + 0.0090418 prot_Q8BZU3 [cytoplasm] => 1-(S-Glutathionyl)-2,4-Dinitrobenzene [extracellular] + Mono(Glucosyluronic Acid)Bilirubin [cytoplasm] + Bicarbonate [extracellular]
   Genes: Slco2b1

439. Resistance-Nodulation-Cell Division (RND) TCDB:2.A.60.1.14
   1-(S-Glutathionyl)-2,4-Dinitrobenzene [extracellular] + Bicarbonate [extracellular] + Histamine [cytoplasm] + 0.567566 prot_Q99K89 [cytoplasm] => 1-(S-Glutathionyl)-2,4-Dinitrobenzene [cytoplasm] + Bicarbonate [cytoplasm] + Histamine [extracellular]
   Genes: Slco1a5

440. ATP-Binding Cassette (ABC) Tcdb:3.A.1.208.15
   1-(S-Glutathionyl)-2,4-Dinitrobenzene [cytoplasm] + ATP [cytoplasm] + H2O [cytoplasm] + 1.30712 prot_Q9JL43 [cytoplasm] => 1-(S-Glutathionyl)-2,4-Dinitrobenzene [extracellular] + ADP [cytoplasm] + H+ [cytoplasm] + Orthophosphate [cytoplasm]
   Genes: Abcc5

441. Resistance-Nodulation-Cell Division (RND) TCDB:2.A.60.1.14
   1-(S-Glutathionyl)-2,4-Dinitrobenzene [extracellular] + Bicarbonate [extracellular] + Norepinephrine [cytoplasm] + 0.567566 prot_Q99K89 [cytoplasm] => 1-(S-Glutathionyl)-2,4-Dinitrobenzene [cytoplasm] + Bicarbonate [cytoplasm] + Norepinephrine [extracellular]
   Genes: Slco1a5

442. Resistance-Nodulation-Cell Division (RND) TCDB:2.A.60.1.14
   1-(S-Glutathionyl)-2,4-Dinitrobenzene [cytoplasm] + Cholate [extracellular] + Bicarbonate [cytoplasm] + 0.567566 prot_Q99K89 [cytoplasm] => 1-(S-Glutathionyl)-2,4-Dinitrobenzene [extracellular] + Cholate [cytoplasm] + Bicarbonate [extracellular]
   Genes: Slco1a5

443. Resistance-Nodulation-Cell Division (RND) TCDB:2.A.60.1.14
   1-(S-Glutathionyl)-2,4-Dinitrobenzene [extracellular] + Bicarbonate [extracellular] + 0.567566 prot_Q99K89 [cytoplasm] + Serotonin [cytoplasm] => 1-(S-Glutathionyl)-2,4-Dinitrobenzene [cytoplasm] + Bicarbonate [cytoplasm] + Serotonin [extracellular]
   Genes: Slco1a5

444. Resistance-Nodulation-Cell Division (RND) TCDB:2.A.60.1.14
   1-(S-Glutathionyl)-2,4-Dinitrobenzene [cytoplasm] + Glycocholate [extracellular] + Bicarbonate [cytoplasm] + 0.567566 prot_Q99K89 [cytoplasm] => 1-(S-Glutathionyl)-2,4-Dinitrobenzene [extracellular] + Glycocholate [cytoplasm] + Bicarbonate [extracellular]
   Genes: Slco1a5

445. Resistance-Nodulation-Cell Division (RND) TCDB:2.A.60.1.14
   1-(S-Glutathionyl)-2,4-Dinitrobenzene [extracellular] + Acetylcholine [cytoplasm] + Bicarbonate [extracellular] + 0.567566 prot_Q99K89 [cytoplasm] => 1-(S-Glutathionyl)-2,4-Dinitrobenzene [cytoplasm] + Acetylcholine [extracellular] + Bicarbonate [cytoplasm]
   Genes: Slco1a5

446. Resistance-Nodulation-Cell Division (RND) TCDB:2.A.60.1.14
   Chenodeoxycholate [extracellular] + 1-(S-Glutathionyl)-2,4-Dinitrobenzene [cytoplasm] + Bicarbonate [cytoplasm] + 0.567566 prot_Q99K89 [cytoplasm] => Chenodeoxycholate [cytoplasm] + 1-(S-Glutathionyl)-2,4-Dinitrobenzene [extracellular] + Bicarbonate [extracellular]
   Genes: Slco1a5

447. Formation of Sulfochenodeoxycholate
   Chenodeoxycholate + 3'-Phosphoadenylyl Sulfate + 116.612 prot_V9GWV0 => Sulfochenodeoxycholate + H+ + Adenosine 3,5-Bismonophosphate  (cytoplasm)
   Genes: Sult2a6

448. Transport of Bile Acid, Sulfochenodeoxycholate, Active Transport
   Sulfochenodeoxycholate [cytoplasm] + ATP [cytoplasm] + H2O [cytoplasm] + 42.182 prot_Q9JL42 [cytoplasm] => Sulfochenodeoxycholate [extracellular] + ADP [cytoplasm] + H+ [cytoplasm] + Orthophosphate [cytoplasm]
   Genes: Abcc2

449. Resistance-Nodulation-Cell Division (RND) TCDB:2.A.60.1.14
   1-(S-Glutathionyl)-2,4-Dinitrobenzene [cytoplasm] + Sulfochenodeoxycholate [extracellular] + Bicarbonate [cytoplasm] + 0.567566 prot_Q99K89 [cytoplasm] => 1-(S-Glutathionyl)-2,4-Dinitrobenzene [extracellular] + Sulfochenodeoxycholate [cytoplasm] + Bicarbonate [extracellular]
   Genes: Slco1a5

450. Resistance-Nodulation-Cell Division (RND) TCDB:2.A.60.1.14
   1-(S-Glutathionyl)-2,4-Dinitrobenzene [extracellular] + Dopamine [cytoplasm] + Bicarbonate [extracellular] + 0.567566 prot_Q99K89 [cytoplasm] => 1-(S-Glutathionyl)-2,4-Dinitrobenzene [cytoplasm] + Dopamine [extracellular] + Bicarbonate [cytoplasm]
   Genes: Slco1a5

451. Resistance-Nodulation-Cell Division (RND) TCDB:2.A.60.1.14
   1-(S-Glutathionyl)-2,4-Dinitrobenzene [cytoplasm] + Bicarbonate [cytoplasm] + 0.567566 prot_Q99K89 [cytoplasm] + Taurocholic acid [extracellular] => 1-(S-Glutathionyl)-2,4-Dinitrobenzene [extracellular] + Bicarbonate [extracellular] + Taurocholic acid [cytoplasm]
   Genes: Slco1a5

452. 3-Dehydrochenodeoxycholic acid transport via bicarbonate countertransport (reversible)
   3-Dehydrochenodeoxychollyc acid; 7oxo-3alpha-hydroxy-5beta-cholan-24-oic acid [cytoplasm] + Bicarbonate [extracellular] + 25.3042 prot_Q8R000 [cytoplasm] => 3-Dehydrochenodeoxychollyc acid; 7oxo-3alpha-hydroxy-5beta-cholan-24-oic acid [extracellular] + Bicarbonate [cytoplasm]
   Genes: Slc51a

453. Bilirubin transport via bicarbonate countertransport
   Bilirubin [extracellular] + Bicarbonate [cytoplasm] + 0.0250177 prot_Q8BZU3 [cytoplasm] => Bilirubin [cytoplasm] + Bicarbonate [extracellular]
   Genes: Slco2b1

454. Bilirubin transport via bicarbonate countertransport (reversible)
   Bilirubin [cytoplasm] + Bicarbonate [extracellular] + 0.0250177 prot_Q8BZU3 [cytoplasm] => Bilirubin [extracellular] + Bicarbonate [cytoplasm]
   Genes: Slco2b1

455. Resistance-Nodulation-Cell Division (RND) TCDB:2.A.65.1.1
   Bilirubin [extracellular] + Sodium [extracellular] + 0.0697845 prot_G3UXD2 [cytoplasm] => Bilirubin [cytoplasm] + Sodium [cytoplasm]
   Genes: Cp

456. Resistance-Nodulation-Cell Division (RND) TCDB:2.A.60.1.14 (reversible)
   Bilirubin [cytoplasm] + Reduced Glutathione [extracellular] + Bicarbonate [extracellular] + 2.36555 prot_Q99K89 [cytoplasm] => Bilirubin [extracellular] + Reduced Glutathione [cytoplasm] + Bicarbonate [cytoplasm]
   Genes: Slco1a5

457. Utilized transport
   Bilirubin [extracellular] => Bilirubin [cytoplasm]

458. Resistance-Nodulation-Cell Division (RND) TCDB:2.A.60.1.14
   Bilirubin [extracellular] + Reduced Glutathione [cytoplasm] + Bicarbonate [cytoplasm] + 2.36555 prot_Q99K89 [cytoplasm] => Bilirubin [cytoplasm] + Reduced Glutathione [extracellular] + Bicarbonate [extracellular]
   Genes: Slco1a5

459. Resistance-Nodulation-Cell Division (RND) TCDB:2.A.60.1.14 (reversible)
   Cholate [cytoplasm] + Reduced Glutathione [extracellular] + Bicarbonate [extracellular] + 4.25662 prot_Q99K89 [cytoplasm] => Cholate [extracellular] + Reduced Glutathione [cytoplasm] + Bicarbonate [cytoplasm]
   Genes: Slco1a5

460. Cholate transport via sodium cotransport
   Cholate [extracellular] + 2 Sodium [extracellular] + 659.221 prot_A0A8V5KH54 [cytoplasm] => Cholate [cytoplasm] + 2 Sodium [cytoplasm]
   Genes: Slc10a1

461. ABC bile acid transporter
   ATP [cytoplasm] + Cholate [cytoplasm] + H2O [cytoplasm] + 4.89609 prot_Q9CVX4 [cytoplasm] => ADP [cytoplasm] + Cholate [extracellular] + H+ [cytoplasm] + Orthophosphate [cytoplasm]
   Genes: Abcc3

462. Cholate transport via sodium cotransport
   Cholate [extracellular] + 2 Sodium [extracellular] + 4.88462 prot_P70172 [cytoplasm] => Cholate [cytoplasm] + 2 Sodium [cytoplasm]
   Genes: Slc10a2

463. ABC bile acid transporter
   ATP [cytoplasm] + Cholate [cytoplasm] + H2O [cytoplasm] + 521.173 prot_Q9JL39 [cytoplasm] => ADP [cytoplasm] + Cholate [extracellular] + H+ [cytoplasm] + Orthophosphate [cytoplasm]
   Genes: Abcb11

464. Cholate transport via bicarbonate countertransport
   Cholate [extracellular] + Bicarbonate [cytoplasm] + 390.649 prot_Q99K89 [cytoplasm] => Cholate [cytoplasm] + Bicarbonate [extracellular]
   Genes: Slco1a5

465. Cholate transport via bicarbonate countertransport (reversible)
   Cholate [cytoplasm] + Bicarbonate [extracellular] + 390.649 prot_Q99K89 [cytoplasm] => Cholate [extracellular] + Bicarbonate [cytoplasm]
   Genes: Slco1a5

466. Cholate transport via bicarbonate countertransport
   Cholate [extracellular] + Bicarbonate [cytoplasm] + 0.0292857 prot_Q8BZU3 [cytoplasm] => Cholate [cytoplasm] + Bicarbonate [extracellular]
   Genes: Slco2b1

467. Cholate transport via bicarbonate countertransport (reversible)
   Cholate [cytoplasm] + Bicarbonate [extracellular] + 0.0292857 prot_Q8BZU3 [cytoplasm] => Cholate [extracellular] + Bicarbonate [cytoplasm]
   Genes: Slco2b1

468. Resistance-Nodulation-Cell Division (RND) TCDB:2.A.60.1.14
   Cholate [extracellular] + Reduced Glutathione [cytoplasm] + Bicarbonate [cytoplasm] + 4.25662 prot_Q99K89 [cytoplasm] => Cholate [cytoplasm] + Reduced Glutathione [extracellular] + Bicarbonate [extracellular]
   Genes: Slco1a5

469. Resistance-Nodulation-Cell Division (RND) TCDB:2.A.60.1.14 (reversible)
   Glycocholate [cytoplasm] + Reduced Glutathione [extracellular] + Bicarbonate [extracellular] + 4.25662 prot_Q99K89 [cytoplasm] => Glycocholate [extracellular] + Reduced Glutathione [cytoplasm] + Bicarbonate [cytoplasm]
   Genes: Slco1a5

470. Glycocholate transport via sodium cotransport
   Glycocholate [extracellular] + 2 Sodium [extracellular] + 362.942 prot_A0A8V5KH54 [cytoplasm] => Glycocholate [cytoplasm] + 2 Sodium [cytoplasm]
   Genes: Slc10a1

471. ABC bile acid transporter
   ATP [cytoplasm] + Glycocholate [cytoplasm] + H2O [cytoplasm] + 1.59249 prot_Q9CVX4 [cytoplasm] => ADP [cytoplasm] + Glycocholate [extracellular] + H+ [cytoplasm] + Orthophosphate [cytoplasm]
   Genes: Abcc3

472. Glycocholate transport via sodium cotransport
   Glycocholate [extracellular] + 2 Sodium [extracellular] + 2.58663 prot_P70172 [cytoplasm] => Glycocholate [cytoplasm] + 2 Sodium [cytoplasm]
   Genes: Slc10a2

473. ABC bile acid transporter
   ATP [cytoplasm] + Glycocholate [cytoplasm] + H2O [cytoplasm] + 286.009 prot_Q9JL39 [cytoplasm] => ADP [cytoplasm] + Glycocholate [extracellular] + H+ [cytoplasm] + Orthophosphate [cytoplasm]
   Genes: Abcb11

474. Glycocholate transport via bicarbonate countertransport
   Glycocholate [extracellular] + Bicarbonate [cytoplasm] + 214.178 prot_Q99K89 [cytoplasm] => Glycocholate [cytoplasm] + Bicarbonate [extracellular]
   Genes: Slco1a5

475. Glycocholate transport via bicarbonate countertransport (reversible)
   Glycocholate [cytoplasm] + Bicarbonate [extracellular] + 214.178 prot_Q99K89 [cytoplasm] => Glycocholate [extracellular] + Bicarbonate [cytoplasm]
   Genes: Slco1a5

476. Glycocholate transport via bicarbonate countertransport
   Glycocholate [extracellular] + Bicarbonate [cytoplasm] + 3.6889 prot_A0A0N4SUN2 [cytoplasm] => Glycocholate [cytoplasm] + Bicarbonate [extracellular]
   Genes: Slco1b2

477. Glycocholate transport via bicarbonate countertransport (reversible)
   Glycocholate [cytoplasm] + Bicarbonate [extracellular] + 3.6889 prot_A0A0N4SUN2 [cytoplasm] => Glycocholate [extracellular] + Bicarbonate [cytoplasm]
   Genes: Slco1b2

478. Glycocholate transport via bicarbonate countertransport
   Glycocholate [extracellular] + Bicarbonate [cytoplasm] + 0.0292857 prot_Q8BZU3 [cytoplasm] => Glycocholate [cytoplasm] + Bicarbonate [extracellular]
   Genes: Slco2b1

479. Glycocholate transport via bicarbonate countertransport (reversible)
   Glycocholate [cytoplasm] + Bicarbonate [extracellular] + 0.0292857 prot_Q8BZU3 [cytoplasm] => Glycocholate [extracellular] + Bicarbonate [cytoplasm]
   Genes: Slco2b1

480. Bile acid intracellular transport
   Glycocholate [extracellular] => Glycocholate [cytoplasm]

481. Bile acid intracellular transport (reversible)
   Glycocholate [cytoplasm] => Glycocholate [extracellular]

482. Glycoside-Pentoside-Hexuronide (Gph):Cation Symporter Tcdb:2.A.28.1.1
   Glycocholate [extracellular] + Sodium [extracellular] + 362.942 prot_A0A8V5KH54 [cytoplasm] => Glycocholate [cytoplasm] + Sodium [cytoplasm]
   Genes: Slc10a1

483. Resistance-Nodulation-Cell Division (RND) TCDB:2.A.60.1.14
   Glycocholate [extracellular] + Reduced Glutathione [cytoplasm] + Bicarbonate [cytoplasm] + 4.25662 prot_Q99K89 [cytoplasm] => Glycocholate [cytoplasm] + Reduced Glutathione [extracellular] + Bicarbonate [extracellular]
   Genes: Slco1a5

484. Resistance-Nodulation-Cell Division (RND) TCDB:2.A.60.1.14 (reversible)
   Reduced Glutathione [extracellular] + Bicarbonate [extracellular] + 4.25662 prot_Q99K89 [cytoplasm] + Taurocholic acid [cytoplasm] => Reduced Glutathione [cytoplasm] + Bicarbonate [cytoplasm] + Taurocholic acid [extracellular]
   Genes: Slco1a5

485. Glutathione transport
   Reduced Glutathione [cytoplasm] => Reduced Glutathione [extracellular]

486. Resistance-Nodulation-Cell Division (RND) TCDB:2.A.60.1.14 (reversible)
   Reduced Glutathione [extracellular] + Bicarbonate [extracellular] + 4.25662 prot_Q99K89 [cytoplasm] + Taurochenodeoxycholate [cytoplasm] => Reduced Glutathione [cytoplasm] + Bicarbonate [cytoplasm] + Taurochenodeoxycholate [extracellular]
   Genes: Slco1a5

487. ATP-binding Cassette (ABC) TCDB:3.A.1.208.15
   ATP [cytoplasm] + Reduced Glutathione [cytoplasm] + H2O [cytoplasm] + 31.9712 prot_Q9JL43 [cytoplasm] => ADP [cytoplasm] + Reduced Glutathione [extracellular] + H+ [cytoplasm] + Orthophosphate [cytoplasm]
   Genes: Abcc5

488. Resistance-Nodulation-Cell Division (RND) TCDB:2.A.60.1.14 (reversible)
   Lithocholate [cytoplasm] + Reduced Glutathione [extracellular] + Bicarbonate [extracellular] + 4.25662 prot_Q99K89 [cytoplasm] => Lithocholate [extracellular] + Reduced Glutathione [cytoplasm] + Bicarbonate [cytoplasm]
   Genes: Slco1a5

489. Transport of Lithocholate, Sodium Symport (reversible)
   Lithocholate [extracellular] + Sodium [extracellular] + 1404.43 prot_A0A8V5KH54 [cytoplasm] => Lithocholate [cytoplasm] + Sodium [cytoplasm]
   Genes: Slc10a1

490. Transport of Lithocholate, Active Transport
   Lithocholate [cytoplasm] + ATP [cytoplasm] + H2O [cytoplasm] + 1116.8 prot_Q9JL39 [cytoplasm] => Lithocholate [extracellular] + ADP [cytoplasm] + H+ [cytoplasm] + Orthophosphate [cytoplasm]
   Genes: Abcb11

491. Resistance-Nodulation-Cell Division (RND) TCDB:2.A.60.1.14
   Lithocholate [extracellular] + Reduced Glutathione [cytoplasm] + Bicarbonate [cytoplasm] + 4.25662 prot_Q99K89 [cytoplasm] => Lithocholate [cytoplasm] + Reduced Glutathione [extracellular] + Bicarbonate [extracellular]
   Genes: Slco1a5

492. Transport of Lithocholate, Active Transport
   Lithocholate [cytoplasm] + ATP [cytoplasm] + H2O [cytoplasm] + 12.9353 prot_Q9CVX4 [cytoplasm] => Lithocholate [extracellular] + ADP [cytoplasm] + H+ [cytoplasm] + Orthophosphate [cytoplasm]
   Genes: Abcc3

493. Resistance-Nodulation-Cell Division (RND) TCDB:2.A.60.1.14
   Lithocholate [extracellular] + Glutathionyl-Leuc4 [cytoplasm] + Bicarbonate [cytoplasm] + 827.944 prot_Q99K89 [cytoplasm] => Lithocholate [cytoplasm] + Glutathionyl-Leuc4 [extracellular] + Bicarbonate [extracellular]
   Genes: Slco1a5

494. Transport of Lithocholate, Sodium Symport
   Lithocholate [cytoplasm] + Sodium [cytoplasm] + 1404.43 prot_A0A8V5KH54 [cytoplasm] => Lithocholate [extracellular] + Sodium [extracellular]
   Genes: Slc10a1

495. Resistance-Nodulation-Cell Division (RND) TCDB:2.A.60.1.14
   Lithocholate [extracellular] + 1-(S-Glutathionyl)-2,4-Dinitrobenzene [cytoplasm] + Bicarbonate [cytoplasm] + 0.567566 prot_Q99K89 [cytoplasm] => Lithocholate [cytoplasm] + 1-(S-Glutathionyl)-2,4-Dinitrobenzene [extracellular] + Bicarbonate [extracellular]
   Genes: Slco1a5

496. 3-Dehydrocholic acid  transport via bicarbonate countertransport (reversible)
   3-Dehydrocholic acid; 3oxo-7alpha,12alpha-Dihydroxy-5beta-cholan-24-oic acid [cytoplasm] + Bicarbonate [extracellular] + 30.4622 prot_Q80WK2 [cytoplasm] => 3-Dehydrocholic acid; 3oxo-7alpha,12alpha-Dihydroxy-5beta-cholan-24-oic acid [extracellular] + Bicarbonate [cytoplasm]
   Genes: Slc51b

497. Transport of Deoxycholate, Antiport with Bicarbonate (reversible)
   Deoxycholate [extracellular] + Bicarbonate [cytoplasm] => Deoxycholate [cytoplasm] + Bicarbonate [extracellular]

498. Transport of Deoxycholate
   ATP [cytoplasm] + Deoxycholate [cytoplasm] + H2O [cytoplasm] + 469.056 prot_Q9JL39 [cytoplasm] => ADP [cytoplasm] + Deoxycholate [extracellular] + H+ [cytoplasm] + Orthophosphate [cytoplasm]
   Genes: Abcb11

499. Transport of Deoxycholate
   ATP [cytoplasm] + Deoxycholate [cytoplasm] + H2O [cytoplasm] + 5.68413 prot_Q9CVX4 [cytoplasm] => ADP [cytoplasm] + Deoxycholate [extracellular] + H+ [cytoplasm] + Orthophosphate [cytoplasm]
   Genes: Abcc3

500. Transport of Deoxycholate, Antiport with Bicarbonate
   Deoxycholate [cytoplasm] + Bicarbonate [extracellular] => Deoxycholate [extracellular] + Bicarbonate [cytoplasm]

501. Transport of Taurodeoxycholate, Antiport with Bicarbonate (reversible)
   Bicarbonate [cytoplasm] + Taurodeoxycholic Acid [extracellular] => Bicarbonate [extracellular] + Taurodeoxycholic Acid [cytoplasm]

502. 3-Dehydrocholic acid  transport via bicarbonate countertransport (reversible)
   3-Dehydrocholic acid; 3oxo-7alpha,12alpha-Dihydroxy-5beta-cholan-24-oic acid [cytoplasm] + Bicarbonate [extracellular] + 25.3042 prot_Q8R000 [cytoplasm] => 3-Dehydrocholic acid; 3oxo-7alpha,12alpha-Dihydroxy-5beta-cholan-24-oic acid [extracellular] + Bicarbonate [cytoplasm]
   Genes: Slc51a

503. Transport by OATP1B Carriers into Extracellular Space
   Coproporphyrin I [extracellular] + Bicarbonate [cytoplasm] + 0.0292857 prot_Q8BZU3 [cytoplasm] => Coproporphyrin I [cytoplasm] + Bicarbonate [extracellular]
   Genes: Slco2b1

504. Transport by Atb Binding Cassette Transporter ABCc2 into Extracellular Space
   Coproporphyrin I [cytoplasm] + ATP [cytoplasm] + H2O [cytoplasm] + 49.3315 prot_Q9JL42 [cytoplasm] => Coproporphyrin I [extracellular] + ADP [cytoplasm] + H+ [cytoplasm] + Orthophosphate [cytoplasm]
   Genes: Abcc2

505. Transport by OATP1B Carriers into Extracellular Space
   Coproporphyrin I [extracellular] + Bicarbonate [cytoplasm] + 3.6889 prot_A0A0N4SUN2 [cytoplasm] => Coproporphyrin I [cytoplasm] + Bicarbonate [extracellular]
   Genes: Slco1b2

506. Passive Diffusion into Extracellular Space
   Coproporphyrin I [cytoplasm] => Coproporphyrin I [extracellular]

507. 3-dehydro-deoxycholic acid transport via bicarbonate countertransport (reversible)
   3-dehydro-Deoxycholate [cytoplasm] + Bicarbonate [extracellular] + 25.3042 prot_Q8R000 [cytoplasm] => 3-dehydro-Deoxycholate [extracellular] + Bicarbonate [cytoplasm]
   Genes: Slc51a

508. Transport by OATP1B Carriers into Extracellular Space
   Coproporphyrin Iii [extracellular] + Bicarbonate [cytoplasm] + 0.0292857 prot_Q8BZU3 [cytoplasm] => Coproporphyrin Iii [cytoplasm] + Bicarbonate [extracellular]
   Genes: Slco2b1

509. Passive Diffusion into Extracellular Space
   Coproporphyrin Iii [cytoplasm] => Coproporphyrin Iii [extracellular]

510. Transport by OATP1B Carriers into Extracellular Space
   Coproporphyrin Iii [extracellular] + Bicarbonate [cytoplasm] + 3.6889 prot_A0A0N4SUN2 [cytoplasm] => Coproporphyrin Iii [cytoplasm] + Bicarbonate [extracellular]
   Genes: Slco1b2

511. Transport by Atb Binding Cassette Transporter ABCc2 into Extracellular Space
   Coproporphyrin Iii [cytoplasm] + ATP [cytoplasm] + H2O [cytoplasm] + 49.5836 prot_Q9JL42 [cytoplasm] => Coproporphyrin Iii [extracellular] + ADP [cytoplasm] + H+ [cytoplasm] + Orthophosphate [cytoplasm]
   Genes: Abcc2

512. Transport by Atb Binding Cassette Transporter ABCc2 into Extracellular Space
   Coproporphyrin Iii [cytoplasm] + ATP [cytoplasm] + H2O [cytoplasm] + 8.68056 prot_O70322 [cytoplasm] => Coproporphyrin Iii [extracellular] + ADP [cytoplasm] + H+ [cytoplasm] + Orthophosphate [cytoplasm]
   Genes: Abcb6

513. 3-dehydro-lithocholic acid transport via bicarbonate countertransport (reversible)
   3-dehydro-Lithocholate [cytoplasm] + Bicarbonate [extracellular] + 25.3042 prot_Q8R000 [cytoplasm] => 3-dehydro-Lithocholate [extracellular] + Bicarbonate [cytoplasm]
   Genes: Slc51a

514. Cholic acid 3-sulfate transport via bicarbonate countertransport
   Cholic acid 3-sulfate [extracellular] + Bicarbonate [cytoplasm] + 3.6889 prot_A0A0N4SUN2 [cytoplasm] => Cholic acid 3-sulfate [cytoplasm] + Bicarbonate [extracellular]
   Genes: Slco1b2

515. Cholic acid 3-sulfate ABC bile acid transporter
   ATP [cytoplasm] + Cholic acid 3-sulfate [cytoplasm] + H2O [cytoplasm] + 2.5096 prot_Q9CVX4 [cytoplasm] => ADP [cytoplasm] + Cholic acid 3-sulfate [extracellular] + H+ [cytoplasm] + Orthophosphate [cytoplasm]
   Genes: Abcc3

516. Cholic acid 3-sulfate transport via bicarbonate countertransport
   Cholic acid 3-sulfate [extracellular] + Bicarbonate [cytoplasm] + 0.0292857 prot_Q8BZU3 [cytoplasm] => Cholic acid 3-sulfate [cytoplasm] + Bicarbonate [extracellular]
   Genes: Slco2b1

517. Cholic acid 3-sulfate ABC bile acid transporter
   ATP [cytoplasm] + Cholic acid 3-sulfate [cytoplasm] + H2O [cytoplasm] + 94.3165 prot_E9Q236 [cytoplasm] => ADP [cytoplasm] + Cholic acid 3-sulfate [extracellular] + H+ [cytoplasm] + Orthophosphate [cytoplasm]
   Genes: Abcc4

518. Cholic acid 3-sulfate ABC bile acid transporter
   ATP [cytoplasm] + Cholic acid 3-sulfate [cytoplasm] + H2O [cytoplasm] + 5.71931 prot_Q9JL42 [cytoplasm] => ADP [cytoplasm] + Cholic acid 3-sulfate [extracellular] + H+ [cytoplasm] + Orthophosphate [cytoplasm]
   Genes: Abcc2

519. Cholic acid 3-sulfate ABC bile acid transporter
   ATP [cytoplasm] + Cholic acid 3-sulfate [cytoplasm] + H2O [cytoplasm] + 2.27053 prot_A0A0N4SWA2 [cytoplasm] => ADP [cytoplasm] + Cholic acid 3-sulfate [extracellular] + H+ [cytoplasm] + Orthophosphate [cytoplasm]
   Genes: Abcg2

520. Cholic acid 3-sulfate transport via bicarbonate countertransport (reversible)
   Cholic acid 3-sulfate [cytoplasm] + Bicarbonate [extracellular] + 3.6889 prot_A0A0N4SUN2 [cytoplasm] => Cholic acid 3-sulfate [extracellular] + Bicarbonate [cytoplasm]
   Genes: Slco1b2

521. Transport of 5Beta-Cholestane-3Alpha, 7Alpha, 12Alpha, 24S, 25-Pentol, Atiport with Bicarbonate (reversible)
   5Beta-Cholestane-3Alpha,7Alpha,12Alpha,24S,25-Pentol [extracellular] + Bicarbonate [cytoplasm] => 5Beta-Cholestane-3Alpha,7Alpha,12Alpha,24S,25-Pentol [cytoplasm] + Bicarbonate [extracellular]

522. Transport of 5Beta-Cholestane-3Alpha, 7Alpha, 12Alpha, 24S, 25-Pentol, Active Transport
   5Beta-Cholestane-3Alpha,7Alpha,12Alpha,24S,25-Pentol [cytoplasm] + ATP [cytoplasm] + H2O [cytoplasm] + 426.414 prot_Q9JL39 [cytoplasm] => 5Beta-Cholestane-3Alpha,7Alpha,12Alpha,24S,25-Pentol [extracellular] + ADP [cytoplasm] + H+ [cytoplasm] + Orthophosphate [cytoplasm]
   Genes: Abcb11

523. Transport of 5Beta-Cholestane-3Alpha, 7Alpha, 12Alpha, 24S, 25-Pentol, Active Transport
   5Beta-Cholestane-3Alpha,7Alpha,12Alpha,24S,25-Pentol [cytoplasm] + ATP [cytoplasm] + H2O [cytoplasm] + 4.06728 prot_Q9CVX4 [cytoplasm] => 5Beta-Cholestane-3Alpha,7Alpha,12Alpha,24S,25-Pentol [extracellular] + ADP [cytoplasm] + H+ [cytoplasm] + Orthophosphate [cytoplasm]
   Genes: Abcc3

524. Transport of 5Beta-Cholestane-3Alpha, 7Alpha, 12Alpha, 24S, 25-Pentol, Atiport with Bicarbonate
   5Beta-Cholestane-3Alpha,7Alpha,12Alpha,24S,25-Pentol [cytoplasm] + Bicarbonate [extracellular] => 5Beta-Cholestane-3Alpha,7Alpha,12Alpha,24S,25-Pentol [extracellular] + Bicarbonate [cytoplasm]

525. Chloride transport via bicarbonate countertransport (2:1)
   2 Chloride [extracellular] + Bicarbonate [cytoplasm] + 871.144 prot_A0A087WS07 [cytoplasm] => 2 Chloride [cytoplasm] + Bicarbonate [extracellular]
   Genes: Slc26a6

526. Bicarbonate transport (Cl-/HCO3- exchange)
   Chloride [cytoplasm] + Bicarbonate [extracellular] + 277.372 prot_A0A0R4J101 [cytoplasm] => Chloride [extracellular] + Bicarbonate [cytoplasm]
   Genes: Slc4a2

527. Chloride transport via formate countertransport
   Chloride [extracellular] + 2 Formate [cytoplasm] + 9.97065 prot_Q9R155 [cytoplasm] => Chloride [cytoplasm] + 2 Formate [extracellular]
   Genes: Slc26a4

528. Bicarbonate transport (Cl-/HCO3- exchange)
   Chloride [cytoplasm] + Bicarbonate [extracellular] + 523.014 prot_A0A494BAI0 [cytoplasm] => Chloride [extracellular] + Bicarbonate [cytoplasm]
   Genes: Slc4a9

529. Chloride transport via formate countertransport (2:1)
   2 Chloride [extracellular] + Formate [cytoplasm] + 18.3091 prot_A0A087WS07 [cytoplasm] => 2 Chloride [cytoplasm] + Formate [extracellular]
   Genes: Slc26a6

530. Bicarbonate transport (Cl-/HCO3- exchange)
   Chloride [cytoplasm] + Bicarbonate [extracellular] + 2548.87 prot_Q3TA19 [cytoplasm] => Chloride [extracellular] + Bicarbonate [cytoplasm]
   Genes: Slc4a1

531. Chloride transport via bicarbonate countertransport
   Chloride [extracellular] + 2 Bicarbonate [cytoplasm] + 3643.52 prot_A0A3B2W7P2 [cytoplasm] => Chloride [cytoplasm] + 2 Bicarbonate [extracellular]
   Genes: Slc26a8

532. Bicarbonate transport (Cl-/HCO3- exchange)
   Chloride [cytoplasm] + Bicarbonate [extracellular] + 174.44 prot_Q68EG4 [cytoplasm] => Chloride [extracellular] + Bicarbonate [cytoplasm]
   Genes: Slc4a3

533. Chloride transport via bicarbonate countertransport
   Chloride [extracellular] + 2 Bicarbonate [cytoplasm] + 29.3678 prot_Q8R2Z3 [cytoplasm] => Chloride [cytoplasm] + 2 Bicarbonate [extracellular]
   Genes: Slc26a7

534. K+-Cl- cotransporter (NH4+) (reversible)
   Chloride [cytoplasm] + Ammonium [cytoplasm] + 0.0985294 prot_Q9QY65 [cytoplasm] => Chloride [extracellular] + Ammonium [extracellular]
   Genes: Slc12a4

535. Chloride transport via bicarbonate countertransport
   Chloride [extracellular] + 2 Bicarbonate [cytoplasm] + 3485.69 prot_Q9CVN7 [cytoplasm] => Chloride [cytoplasm] + 2 Bicarbonate [extracellular]
   Genes: Slc26a2

536. K+-Cl- cotransporter (NH4+) (reversible)
   Chloride [cytoplasm] + Ammonium [cytoplasm] + 3.58914 prot_Q9WVL3 [cytoplasm] => Chloride [extracellular] + Ammonium [extracellular]
   Genes: Slc12a7

537. Chloride transport via bicarbonate countertransport
   Chloride [extracellular] + 2 Bicarbonate [cytoplasm] + 59.7019 prot_Q8BU91 [cytoplasm] => Chloride [cytoplasm] + 2 Bicarbonate [extracellular]
   Genes: Slc26a9

538. K+-Cl- cotransporter (NH4+) (reversible)
   Chloride [cytoplasm] + Ammonium [cytoplasm] + 3.68482 prot_Q6P6P5 [cytoplasm] => Chloride [extracellular] + Ammonium [extracellular]
   Genes: Slc12a6

539. Chloride transport via iodide countertransport
   Chloride [extracellular] + 2 Iodide [cytoplasm] + 2.57399 prot_Q9R155 [cytoplasm] => Chloride [cytoplasm] + 2 Iodide [extracellular]
   Genes: Slc26a4

540. K+-Cl- cotransport (reversible)
   Chloride [cytoplasm] + Potassium [cytoplasm] + 3.58914 prot_Q9WVL3 [cytoplasm] => Chloride [extracellular] + Potassium [extracellular]
   Genes: Slc12a7

541. Chloride transport via hydroxide countertransport (2:1)
   2 Chloride [extracellular] + Hydroxide Ion [cytoplasm] + 13.1618 prot_A0A087WS07 [cytoplasm] => 2 Chloride [cytoplasm] + Hydroxide Ion [extracellular]
   Genes: Slc26a6

542. K+-Cl- cotransport (reversible)
   Chloride [cytoplasm] + Potassium [cytoplasm] + 0.99031 prot_Q3TMR9 [cytoplasm] => Chloride [extracellular] + Potassium [extracellular]
   Genes: Slc12a5

543. Chloride Transport via Hydroxide Antiport (2:1)
   2 Chloride [extracellular] + H2O [cytoplasm] + 2.06314 prot_A0A087WS07 [cytoplasm] => 2 Chloride [cytoplasm] + H2O [extracellular]
   Genes: Slc26a6

544. K+-Cl- cotransport (reversible)
   Chloride [cytoplasm] + Potassium [cytoplasm] + 3.68482 prot_Q6P6P5 [cytoplasm] => Chloride [extracellular] + Potassium [extracellular]
   Genes: Slc12a6

545. Chloride transport via oxalate countertransport (2:1)
   2 Chloride [extracellular] + Oxalate [cytoplasm] + 48.9557 prot_A0A087WS07 [cytoplasm] => 2 Chloride [cytoplasm] + Oxalate [extracellular]
   Genes: Slc26a6

546. K+-Cl- cotransport (reversible)
   Chloride [cytoplasm] + Potassium [cytoplasm] + 0.0985294 prot_Q9QY65 [cytoplasm] => Chloride [extracellular] + Potassium [extracellular]
   Genes: Slc12a4

547. Carnitine Transport by Atb0
   Chloride [extracellular] + L-Carnitine [extracellular] + 2 Sodium [extracellular] + 5.46365 prot_Q9JMA9 [cytoplasm] => Chloride [cytoplasm] + L-Carnitine [cytoplasm] + 2 Sodium [cytoplasm]
   Genes: Slc6a14

548. Transport of L-Cysteate, Taurine Transport System (reversible)
   L-Cysteic Acid [cytoplasm] + Chloride [cytoplasm] + 2 Sodium [cytoplasm] => L-Cysteic Acid [extracellular] + Chloride [extracellular] + 2 Sodium [extracellular]

549. Transport of L-Cysteate, Taurine Transport System
   L-Cysteic Acid [extracellular] + Chloride [extracellular] + 2 Sodium [extracellular] => L-Cysteic Acid [cytoplasm] + Chloride [cytoplasm] + 2 Sodium [cytoplasm]

550. Bicarbonate transport (HCl/NaHCO3 exchange)
   Chloride [cytoplasm] + H+ [cytoplasm] + Bicarbonate [extracellular] + Sodium [extracellular] + 1210.17 prot_Q8JZR6 [cytoplasm] => Chloride [extracellular] + H+ [extracellular] + Bicarbonate [cytoplasm] + Sodium [cytoplasm]
   Genes: Slc4a8

551. Transport of L-Cysteine into the intestinal cells by ATB0 transporter
   Chloride [extracellular] + L-Cysteine [extracellular] + 2 Sodium [extracellular] + 7.51823 prot_Q9JMA9 [cytoplasm] => Chloride [cytoplasm] + L-Cysteine [cytoplasm] + 2 Sodium [cytoplasm]
   Genes: Slc6a14

552. Bicarbonate transport (HCl/NaHCO3 exchange)
   Chloride [cytoplasm] + H+ [cytoplasm] + Bicarbonate [extracellular] + Sodium [extracellular] + 421.61 prot_B1AWV9 [cytoplasm] => Chloride [extracellular] + H+ [extracellular] + Bicarbonate [cytoplasm] + Sodium [cytoplasm]
   Genes: Slc4a10

553. Cysteine Transport by B0At3
   Chloride [extracellular] + L-Cysteine [extracellular] + Sodium [extracellular] + 0.694944 prot_O88576 [cytoplasm] + 0.251661 prot_Q9ESG4 [cytoplasm] => Chloride [cytoplasm] + L-Cysteine [cytoplasm] + Sodium [cytoplasm]
   Genes: Slc6a18 and Cltrn

554. Na+-K+-Cl- cotransport (NH4+) (reversible)
   2 Chloride [cytoplasm] + Sodium [cytoplasm] + Ammonium [cytoplasm] + 3.6154 prot_P55014 [cytoplasm] => 2 Chloride [extracellular] + Sodium [extracellular] + Ammonium [extracellular]
   Genes: Slc12a1

555. Major Facilitator(MFS) TCDB:2.A.1.14.6
   Chloride [extracellular] + 0.019994 prot_E9PVD7 [cytoplasm] => Chloride [cytoplasm]
   Genes: Cftr

556. Na+-K+-Cl- cotransport (NH4+) (reversible)
   2 Chloride [cytoplasm] + Sodium [cytoplasm] + Ammonium [cytoplasm] + 0.627224 prot_Q3TP36 [cytoplasm] => 2 Chloride [extracellular] + Sodium [extracellular] + Ammonium [extracellular]
   Genes: Slc12a2

557. Transport of L-Glutamine into the intestinal cells by ATB0 transporter
   Chloride [extracellular] + L-Glutamine [extracellular] + 2 Sodium [extracellular] + 4.20822 prot_Q9JMA9 [cytoplasm] => Chloride [cytoplasm] + L-Glutamine [cytoplasm] + 2 Sodium [cytoplasm]
   Genes: Slc6a14

558. Na+-K+-Cl- cotransport (reversible)
   2 Chloride [cytoplasm] + Potassium [cytoplasm] + Sodium [cytoplasm] + 3.6154 prot_P55014 [cytoplasm] => 2 Chloride [extracellular] + Potassium [extracellular] + Sodium [extracellular]
   Genes: Slc12a1

559. Glutamine Transport by B0At3
   Chloride [extracellular] + L-Glutamine [extracellular] + Sodium [extracellular] + 0.282669 prot_O88576 [cytoplasm] + 0.102363 prot_Q9ESG4 [cytoplasm] => Chloride [cytoplasm] + L-Glutamine [cytoplasm] + Sodium [cytoplasm]
   Genes: Slc6a18 and Cltrn

560. Na+-K+-Cl- cotransport (reversible)
   2 Chloride [cytoplasm] + Potassium [cytoplasm] + Sodium [cytoplasm] + 0.627224 prot_Q3TP36 [cytoplasm] => 2 Chloride [extracellular] + Potassium [extracellular] + Sodium [extracellular]
   Genes: Slc12a2

561. Glutamate Transport by B0At3
   Chloride [extracellular] + L-Glutamate [extracellular] + Sodium [extracellular] + 0.648622 prot_O88576 [cytoplasm] + 0.234886 prot_Q9ESG4 [cytoplasm] => Chloride [cytoplasm] + L-Glutamate [cytoplasm] + Sodium [cytoplasm]
   Genes: Slc6a18 and Cltrn

562. Sulfate transport via chloride countertransport (2:1)
   Chloride [cytoplasm] + 2.06314 prot_A0A087WS07 [cytoplasm] + 2 Sulfate [extracellular] => Chloride [extracellular] + 2 Sulfate [cytoplasm]
   Genes: Slc26a6

563. Glycine Transport by B0At3
   Chloride [extracellular] + Glycine [extracellular] + Sodium [extracellular] + 2.07404 prot_O88576 [cytoplasm] + 0.751075 prot_Q9ESG4 [cytoplasm] => Chloride [cytoplasm] + Glycine [cytoplasm] + Sodium [cytoplasm]
   Genes: Slc6a18 and Cltrn

564. D-alanine/glycine reversible exchange
   D-Alanine [extracellular] + Glycine [cytoplasm] + 0.392377 prot_P10852 [cytoplasm] + 0.387076 prot_P63115 [cytoplasm] => D-Alanine [cytoplasm] + Glycine [extracellular]
   Genes: Slc7a10 and Slc3a2

565. L-alanine/glutamine reversible exchange (reversible)
   D-Alanine [cytoplasm] + L-Glutamine [extracellular] + 0.314525 prot_P10852 [cytoplasm] + 0.310276 prot_P63115 [cytoplasm] => D-Alanine [extracellular] + L-Glutamine [cytoplasm]
   Genes: Slc7a10 and Slc3a2

566. L-alanine/glutamine reversible exchange
   D-Alanine [extracellular] + L-Glutamine [cytoplasm] + 0.314525 prot_P10852 [cytoplasm] + 0.310276 prot_P63115 [cytoplasm] => D-Alanine [cytoplasm] + L-Glutamine [extracellular]
   Genes: Slc7a10 and Slc3a2

567. D-alanine/glycine reversible exchange (reversible)
   D-Alanine [cytoplasm] + Glycine [extracellular] + 0.392377 prot_P10852 [cytoplasm] + 0.387076 prot_P63115 [cytoplasm] => D-Alanine [extracellular] + Glycine [cytoplasm]
   Genes: Slc7a10 and Slc3a2

568. D-alanine transport via proton symport
   D-Alanine [extracellular] + H+ [extracellular] + 5.15124 prot_Q8K4D3 [cytoplasm] => D-Alanine [cytoplasm] + H+ [cytoplasm]
   Genes: Slc36a1

569. Exit of D-alanine from the enterocytes
   D-Alanine [cytoplasm] => D-Alanine [extracellular]

570. D-alanine transport via proton symport (reversible)
   D-Alanine [cytoplasm] + H+ [cytoplasm] + 5.15124 prot_Q8K4D3 [cytoplasm] => D-Alanine [extracellular] + H+ [extracellular]
   Genes: Slc36a1

571. Aminopeptidase (pro-gly) (reversible)
   Glycine + L-Proline + 0.00800589 prot_G3UXC5 => H2O + L-Prolinylglycine  (cytoplasm)
   Genes: Pepd

572. Aminopeptidase (pro-gly)
   H2O + L-Prolinylglycine + 0.180207 prot_G3UXC5 => Glycine + L-Proline  (cytoplasm)
   Genes: Pepd

573. L-cysteine/glycine exchanger (reversible)
   L-Cysteine [extracellular] + Glycine [cytoplasm] + 2.33777 prot_P10852 [cytoplasm] + 2.31918 prot_Q9QXW9 [cytoplasm] => L-Cysteine [cytoplasm] + Glycine [extracellular]
   Genes: Slc3a2 and Slc7a8

574. L-cysteine/L-glutamine reversible exchanger (reversible)
   L-Cysteine [cytoplasm] + L-Glutamine [extracellular] + 0.314525 prot_P10852 [cytoplasm] + 0.310276 prot_P63115 [cytoplasm] => L-Cysteine [extracellular] + L-Glutamine [cytoplasm]
   Genes: Slc3a2 and Slc7a10

575. L-cysteine/L-glutamine Na-dependent exchange (Cys-L in)
   L-Cysteine [extracellular] + L-Glutamine [cytoplasm] + Sodium [extracellular] + 2.86207 prot_Q3UFR4 [cytoplasm] => L-Cysteine [cytoplasm] + L-Glutamine [extracellular] + Sodium [cytoplasm]
   Genes: Slc1a5